Path2Models BMID000000140427: genome-scale metabolic model of Escherichia coli (strain K12 / W3110 / ATCC 27325 / DSM 5911)
Generated automatically from KEGG and MetaCyc with the SuBliMinaL Toolbox for the Path2Models project (PMID 24180668). The file also holds 1223 placeholder transport steps without genes, one for each metabolite, which are not listed.

The model has 1328 reactions, 2388 metabolites and 889 genes. Metabolites by compartment: intracellular 1178, extracellular 1177, biomass 33.
The model assigns no subsystems; reactions are grouped by the KEGG pathway of their KEGG reaction, so a group may be only a fragment of its pathway. Arrows are two-way because the pipeline did not curate directions.

Subsystems (reactions, genes):
- Purine metabolism: 107, 90
- Pyrimidine metabolism: 85, 63
- Arginine and proline metabolism: 54, 44
- Amino sugar and nucleotide sugar metabolism: 49, 45
- Glycolysis / Gluconeogenesis: 45, 57
- Fatty acid biosynthesis: 43, 13
- Pyruvate metabolism: 42, 61
- Cysteine and methionine metabolism: 38, 28
- Glyoxylate and dicarboxylate metabolism: 35, 48
- Glycine, serine and threonine metabolism: 34, 37
- Starch and sucrose metabolism: 34, 36
- Fatty acid degradation: 34, 16
- Fructose and mannose metabolism: 33, 39
- Galactose metabolism: 33, 34
- Phenylalanine, tyrosine and tryptophan biosynthesis: 33, 21
- Alanine, aspartate and glutamate metabolism: 32, 35
- Phenylalanine metabolism: 32, 36
- Glycerophospholipid metabolism: 30, 28
- Pentose phosphate pathway: 29, 31
- Porphyrin and chlorophyll metabolism: 29, 24
- Carbon fixation pathways in prokaryotes: 28, 66
- Ubiquinone and other terpenoid-quinone biosynthesis: 28, 20
- Methane metabolism: 27, 48
- Pentose and glucuronate interconversions: 27, 28
- Folate biosynthesis: 27, 19
- Citrate cycle (TCA cycle): 25, 39
- Fatty acid elongation: 25, 12
- One carbon pool by folate: 24, 15
- Valine, leucine and isoleucine biosynthesis: 24, 16
- Aminoacyl-tRNA biosynthesis: 23, 26
- Reactions with no subsystem: 21, 54
- Propanoate metabolism: 21, 32
- Pantothenate and CoA biosynthesis: 21, 24
- Lipopolysaccharide biosynthesis: 21, 17
- Carbon fixation in photosynthetic organisms: 20, 22
- Butanoate metabolism: 20, 38
- Valine, leucine and isoleucine degradation: 19, 17
- Glutathione metabolism: 19, 18
- Nitrogen metabolism: 19, 28
- Nicotinate and nicotinamide metabolism: 19, 17
- Biotin metabolism: 18, 14
- Vitamin B6 metabolism: 17, 9
- Terpenoid backbone biosynthesis: 16, 13
- Lysine biosynthesis: 15, 17
- Ascorbate and aldarate metabolism: 14, 18
- Sulfur metabolism: 14, 13
- Peptidoglycan biosynthesis: 14, 12
- Selenocompound metabolism: 13, 17
- Thiamine metabolism: 13, 11
- Glycerolipid metabolism: 12, 13
- Riboflavin metabolism: 12, 10
- Aminobenzoate degradation: 11, 13
- Biosynthesis of unsaturated fatty acids: 10, 11
- Cyanoamino acid metabolism: 10, 8
- Histidine metabolism: 10, 8
- Benzoate degradation: 9, 17
- beta-Alanine metabolism: 9, 13
- Tyrosine metabolism: 8, 9
- Dioxin degradation: 8, 8
- Chlorocyclohexane and chlorobenzene degradation: 8, 3
- Taurine and hypotaurine metabolism: 8, 12
- Lysine degradation: 7, 11
- D-Glutamine and D-glutamate metabolism: 7, 10
- Xylene degradation: 7, 8
- Streptomycin biosynthesis: 7, 9
- Tryptophan metabolism: 6, 10
- Phosphonate and phosphinate metabolism: 6, 9
- Lipoic acid metabolism: 6, 3
- Inositol phosphate metabolism: 5, 3
- C5-Branched dibasic acid metabolism: 5, 10
- Tropane, piperidine and pyridine alkaloid biosynthesis: 5, 6
- Bisphenol degradation: 5, 2
- alpha-Linolenic acid metabolism: 5, 3
- Geraniol degradation: 4, 5
- Polyketide sugar unit biosynthesis: 4, 6
- Ether lipid metabolism: 4, 1
- Arachidonic acid metabolism: 4, 3
- Sphingolipid metabolism: 4, 3
- Toluene degradation: 4, 4
- Chloroalkane and chloroalkene degradation: 4, 6
- Nitrotoluene degradation: 4, 7
- Limonene and pinene degradation: 4, 4
- Phenylpropanoid biosynthesis: 4, 2
- Biosynthesis of siderophore group nonribosomal peptides: 3, 4
- Glucosinolate biosynthesis: 3, 3
- Isoquinoline alkaloid biosynthesis: 3, 4
- Butirosin and neomycin biosynthesis: 3, 3
- Novobiocin biosynthesis: 2, 4
- Caprolactam degradation: 2, 4
- Fluorobenzoate degradation: 2, 1
- D-Alanine metabolism: 2, 4
- Naphthalene degradation: 2, 4
- Ethylbenzene degradation: 2, 4
- Retinol metabolism: 2, 2
- Synthesis and degradation of ketone bodies: 1, 2
- Styrene degradation: 1, 1
- Benzoxazinoid biosynthesis: 1, 1
- Biosynthesis of vancomycin group antibiotics: 1, 2
- Tetracycline biosynthesis: 1, 4
- Aflatoxin biosynthesis: 1, 4
- Biosynthesis of type II polyketide products: 1, 2
- Linoleic acid metabolism: 1, 1
- Zeatin biosynthesis: 1, 1
- Glycosaminoglycan degradation: 1, 1
- Penicillin and cephalosporin biosynthesis: 1, 1
- Stilbenoid, diarylheptanoid and gingerol biosynthesis: 1, 1
- Biosynthesis of ansamycins: 1, 2
- Polycyclic aromatic hydrocarbon degradation: 1, 1

Biomass reaction BIOMASS_REACTION: glycine + L-tyrosine zwitterion + L-aspartate(1-) + L-lysinium(1+) + L-threonine zwitterion + L-isoleucine zwitterion + L-leucine zwitterion + L-valine zwitterion + L-argininium(1+) + L-asparagine zwitterion + glutamate(1-) + L-glutamine zwitterion + L-proline + L-histidine zwitterion + L-alanine zwitterion + L-serine + L-cysteine zwitterion + L-methionine zwitterion + L-phenylalanine + L-tryptophan zwitterion + AMP + GMP(3-) + CMP + UMP(2-) + dAMP + dGMP(2-) + dCMP(2-) + dTMP + glycogen + ATP => ADP + phosphate + biomass